Organism: Saccharomyces cerevisiae S288C
Source: YMDB

Proteins:
Probable 1-acyl-sn-glycerol-3-phosphate acyltransferase (SLC1, YDL052C, P33333); Glycerol-3-phosphate O-acyltransferase 1 (GPT1, YBL011W, P32784); Glycerol-3-phosphate O-acyltransferase 2 (GPT2, YKR067W, P36148); Lysophospholipid acyltransferase (ALE1, YOR175C, Q08548); CDP-diacylglycerol--glycerol-3-phosphate 3-phosphatidyltransferase (PGS1, YCL004W, P25578); Phosphatidate cytidylyltransferase (CDS1, YBR029C, P38221); Cardiolipin synthase (CRD1, YDL142C, Q07560); Lipase 5 (TGL5, YOR081C, Q12043); Lipase 4 (TGL4, YKR089C, P36165); Phosphatidylglycerophosphatase GEP4, mitochondrial (GEP4, YHR100C, P38812); Taz1p (N1NWI7); Cld1p (N1P9W4); Mitochondrial distribution and morphology protein 35 (MDM35, YKL053C-A, O60200); Mitochondrial distribution and morphology protein 10 (MDM10, YAL010C, P18409); Maintenance of mitochondrial morphology protein 1 (MMM1, YLL006W, P41800); Mitochondrial distribution and morphology protein 34 (MDM34, YGL219C, P53083); Phosphatidate cytidylyltransferase, mitochondrial (TAM41, YGR046W, P53230); Protein UPS1, mitochondrial (UPS1, YLR193C, Q05776); Lysophosphatidic acid:oleoyl-CoA acyltransferase 1 (LOA1, YPR139C, Q06508); Mitochondrial distribution and morphology protein 12 (MDM12, YOL009C, Q92328)

Metabolites:
Coenzyme A; Glycerol 3-phosphate; Pyrophosphate; LPA(16:0/0:0); Cytidine triphosphate; Palmityl-CoA; Dihydroxyacetone phosphate; Cytidine monophosphate; NADPH; NADP; hexadec-2-enoyl-CoA; palmitoyl-CoA; hydron; water; phosphate; PA(16:0/16:1(9Z)); CL(15:1(11Z)/20:1(11Z)/15:1(11Z)/20:1(11Z)); 1-MLCL(0:0/16:0/16:0/16:0); 2-MLCL(16:0/16:0/16:0/0:0); CDP-DG(15:1(11Z)/20:1(11Z)); PA(15:1(11Z)/20:1(11Z)); PGP(15:1(11Z)/20:1(11Z)); PG(15:1(11Z)/20:1(11Z)); Glycerone phosphate

Reactions of these enzymes among the pathway's metabolites:
1. PA(15:1(11Z)/20:1(11Z)) + Hydrogen Ion + Cytidine triphosphate => Pyrophosphate + CDP-DG(15:1(11Z)/20:1(11Z)); enzyme: Phosphatidate cytidylyltransferase (CDS1), Phosphatidate cytidylyltransferase, mitochondrial (TAM41)
2. CDP-DG(15:1(11Z)/20:1(11Z)) + Glycerol 3-phosphate => PGP(15:1(11Z)/20:1(11Z)) + Hydrogen Ion + Cytidine monophosphate; enzyme: CDP-diacylglycerol--glycerol-3-phosphate 3-phosphatidyltransferase (PGS1)
3. PGP(15:1(11Z)/20:1(11Z)) + Water => Phosphate + PG(15:1(11Z)/20:1(11Z)); enzyme: Phosphatidylglycerophosphatase GEP4, mitochondrial (GEP4)
4. PG(15:1(11Z)/20:1(11Z)) + CDP-DG(15:1(11Z)/20:1(11Z)) => Cytidine monophosphate + Hydrogen Ion + CL(15:1(11Z)/20:1(11Z)/15:1(11Z)/20:1(11Z)); enzyme: Cardiolipin synthase (CRD1)
5. CL(15:1(11Z)/20:1(11Z)/15:1(11Z)/20:1(11Z)) => 1-MLCL(0:0/16:0/16:0/16:0); enzyme: Cld1p (N1P9W4)
6. 2-MLCL(16:0/16:0/16:0/0:0) => CL(15:1(11Z)/20:1(11Z)/15:1(11Z)/20:1(11Z)); enzyme: Taz1p (N1NWI7)

Pathway: Cardiolipin Biosynthesis CL(15:1(11Z)/20:1(11Z)/15:1(11Z)/20:1(11Z)) (PW012094)